# Morphine addiction - Canis lupus dingo (dingo)
KEGG pathway clud05032
Organism: Canis lupus dingo (dingo) (Eukaryotes > Animals > Mammals > Carnivora)
Derived from the reference map by orthology, which does not show that the pathway is active here.
Class: Human Diseases > Substance dependence

Morphine is an alkaloid from the plant extracts of opium poppy. Although morphine is highly effective for the treatment of pain, it is also known to be intensely addictive. We now know that the most important brain-reward circuit involves dopamine (DA) -containing neurons in the ventral tegmental area (VTA) of the midbrain and their target areas in the limbic forebrain, in particular, the nucleus accumbens (NAc) and frontal regions of cerebral cortex. Morphine can cause indirect excitation of VTA dopamine neurons by reducing inhibitory synaptic transmission mediated by GABAergic neurons. The chronic use of morphine is characterized by adaptive changes in neurons and neuronal communication; such adaptations (e.g., 'superactivation' of adenylyl cyclase) must underlie altered behaviour associated with morphine dependence and withdrawal syndrome, as well as drug-induced craving and relapse to drug use.

[Interactions and regulation (reference wiring, genes placed by orthology)]
* 4-Aminobutanoate activates GABRA1 group (GABRA1, GABRA6, GABRA4, GABRA2, GABRA5, GABRA3, GABRB1, GABRB3, GABRB2, GABRG2, GABRG1, GABRG3, GABRD, GABRE, GABRQ, GABRP, GABRR3, GABRR1, 112658606 [GABRR]) and GABBR2/GABBR1.
* GABBR2/GABBR1 activates GNAI3 group (GNAI3, GNAI1, GNAI2, GNAO1, GNB1, GNB2, GNB3, GNB4, GNB5, GNG2, GNG3, GNG4, GNG5, GNG7, GNG8, GNG10, GNG11, GNG12, GNG14, GNG13, GNGT1, GNGT2, 112641449 [GNG5], 112674423 [GNG5]).
* GNAI3 group activates KCNJ6.
* Morphine sulfate (USP)/Morphine hydrochloride hydrate (JP19)/Morphine (BAN) activates OPRM1.
* OPRM1 activates GNAI3 group.
* GNAI3 group activates KCNJ3 group (KCNJ3, KCNJ6, KCNJ9, KCNJ5).
* GNAI3 group inhibits ADCY1 group (ADCY1, ADCY2, ADCY3, ADCY4, ADCY5, ADCY6, ADCY7, ADCY8, ADCY9, 112670489 [ADCY1]) and CACNA1A/CACNA1B.
* ADCY1 group activates 3',5'-Cyclic AMP.
* 3',5'-Cyclic AMP activates PRKACB/PRKACA.
* GRK2 group (GRK2, GRK3, GRK6, GRK4, GRK5) activates OPRM1 by phosphorylation.
* OPRM1 activates GNAS/112674186 [GNAS].
* GNAI3 group activates ADCY1 group.
* PRKACB/PRKACA activates GNAI3 group by phosphorylation.
* GNAS/112674186 [GNAS] activates ADCY1 group.
* Dopamine activates DRD1.
* DRD1 activates GNAS/112674186 [GNAS].
* ARRB2/ARRB1 binds OPRM1.
* PRKCA/PRKCB/PRKCG activates ADCY1 group.
* PRKCA/PRKCB/PRKCG activates GNAI3 group by phosphorylation.
* Adenosine activates ADORA1.

[Genes]
* GRK2 (112659363): beta-adrenergic receptor kinase 1 isoform X1 [K00910; EC 2.7.11.15]
* GRK3 (112676744): beta-adrenergic receptor kinase 2 isoform X1 [K00910; EC 2.7.11.15]
* PRKCA (112652873): protein kinase C alpha type isoform X1 [K02677; EC 2.7.11.13]
* DRD1 (112651600): D(1A) dopamine receptor [K04144]
* OPRM1 (112644329): mu-type opioid receptor [K04215]
* ADORA1 (112667032): adenosine receptor A1 [K04265]
* CACNA1A (112666862): voltage-dependent P/Q-type calcium channel subunit alpha-1A [K04344]
* PRKACB (112640987): cAMP-dependent protein kinase catalytic subunit beta isoform X1 [K04345; EC 2.7.11.11]
* PRKACA (112666620): cAMP-dependent protein kinase catalytic subunit alpha isoform X1 [K04345; EC 2.7.11.11]
* GNG12 (112641086): guanine nucleotide-binding protein G(I)/G(S)/G(O) subunit gamma-12 [K04347]
* GNG14 (112666571): putative guanine nucleotide-binding protein G(I)/G(S)/G(O) subunit gamma-14 [K04347]
* ARRB2 (112647518): beta-arrestin-2 isoform X1 [K04439]
* ARRB1 (112667412): beta-arrestin-1 isoform X1 [K04439]
* GNAO1 (112660150): guanine nucleotide-binding protein G(o) subunit alpha [K04534]
* GNB1 (112646989): guanine nucleotide-binding protein G(I)/G(S)/G(T) subunit beta-1 [K04536]
* GNB2 (112646227): guanine nucleotide-binding protein G(I)/G(S)/G(T) subunit beta-2 [K04537]
* GNB4 (112662839): guanine nucleotide-binding protein subunit beta-4 [K04538]
* GNB5 (112675918): guanine nucleotide-binding protein subunit beta-5 isoform X1 [K04539]
* GNG3 (112659234): guanine nucleotide-binding protein G(I)/G(S)/G(O) subunit gamma-3 [K04540]
* GNG4 (112660832): guanine nucleotide-binding protein G(I)/G(S)/G(O) subunit gamma-4 [K04541]
* GNG5 (112640978): guanine nucleotide-binding protein G(I)/G(S)/G(O) subunit gamma-5 [K04542]
* 112641449: guanine nucleotide-binding protein G(I)/G(S)/G(O) subunit gamma-5-like [K04542]
* 112674423: guanine nucleotide-binding protein G(I)/G(S)/G(O) subunit gamma-5-like [K04542]
* GNG7 (112666239): guanine nucleotide-binding protein G(I)/G(S)/G(O) subunit gamma-7 [K04543]
* GNG8 (112643889): guanine nucleotide-binding protein G(I)/G(S)/G(O) subunit gamma-8 [K04544]
* GNG10 (112649667): guanine nucleotide-binding protein G(I)/G(S)/G(O) subunit gamma-10 [K04545]
* GNG11 (112674912): guanine nucleotide-binding protein G(I)/G(S)/G(O) subunit gamma-11 [K04546]
* GNG13 (112640603): guanine nucleotide-binding protein G(I)/G(S)/G(O) subunit gamma-13 isoform X1 [K04547]
* GNGT1 (112674914): guanine nucleotide-binding protein G(T) subunit gamma-T1 isoform X1 [K04548]
* GNGT2 (112655071): guanine nucleotide-binding protein G(I)/G(S)/G(O) subunit gamma-T2 [K04549]
* GABBR2 (112649760): gamma-aminobutyric acid type B receptor [K04615]
* GABBR1 (112674475): gamma-aminobutyric acid type B receptor [K04615]
* GNAI3 (112640707): guanine nucleotide-binding protein G(i) subunit alpha-3 isoform X1 [K04630]
* GNAI1 (112661326): guanine nucleotide-binding protein G(i) subunit alpha-1 [K04630]
* GNAI2 (112665815): guanine nucleotide-binding protein G(i) subunit alpha-2 [K04630]
* GNAS (112674185): guanine nucleotide-binding protein G(s) subunit alpha isoforms XLas isoform X1 [K04632]
* 112674186: neuroendocrine secretory protein 55 [K04632]
* CACNA1B (112677513): voltage-dependent N-type calcium channel subunit alpha-1B isoform X4 [K04849]
* KCNJ3 (112674741): G protein-activated inward rectifier potassium channel 1 isoform X1 [K04997]
* KCNJ5 (112671069): G protein-activated inward rectifier potassium channel 4 [K04999]
* KCNJ6 (112661624): G protein-activated inward rectifier potassium channel 2 [K05000]
* KCNJ9 (112642979): G protein-activated inward rectifier potassium channel 3 [K05002]
* GABRA1 (112651496): gamma-aminobutyric acid receptor subunit alpha-1 [K05175]
* GABRA6 (112651790): gamma-aminobutyric acid receptor subunit alpha-6 isoform X1 [K05175]
* GABRA4 (112652116): gamma-aminobutyric acid receptor subunit alpha-4 isoform X1 [K05175]
* GABRA2 (112652192): gamma-aminobutyric acid receptor subunit alpha-2 isoform X1 [K05175]
* GABRA5 (112653634): LOW QUALITY PROTEIN: gamma-aminobutyric acid receptor subunit alpha-5 [K05175]
* GABRA3 (112668413): gamma-aminobutyric acid receptor subunit alpha-3 [K05175]
* GABRB1 (112652341): gamma-aminobutyric acid receptor subunit beta-1 isoform X1 [K05181]
* GABRB3 (112653342): gamma-aminobutyric acid receptor subunit beta-3 isoform X4 [K05181]
* GABRB2 (118354471): gamma-aminobutyric acid receptor subunit beta-2 isoform X1 [K05181]
* GABRD (112646985): gamma-aminobutyric acid receptor subunit delta isoform X1 [K05184]
* GABRE (112668414): gamma-aminobutyric acid receptor subunit epsilon [K05185]
* GABRG2 (112651493): gamma-aminobutyric acid receptor subunit gamma-2 isoform X1 [K05186]
* GABRG1 (112652208): gamma-aminobutyric acid receptor subunit gamma-1 isoform X1 [K05186]
* GABRG3 (112653265): gamma-aminobutyric acid receptor subunit gamma-3 isoform X1 [K05186]
* GABRP (112651639): gamma-aminobutyric acid receptor subunit pi isoform X1 [K05189]
* GABRR3 (112641043): LOW QUALITY PROTEIN: gamma-aminobutyric acid receptor subunit rho-3 [K05190]
* GABRR1 (112658318): gamma-aminobutyric acid receptor subunit rho-1 isoform X2 [K05190]
* 112658606: gamma-aminobutyric acid receptor subunit rho-2 [K05190]
* GABRQ (112668412): gamma-aminobutyric acid receptor subunit theta [K05192]
* GNB3 (112675357): guanine nucleotide-binding protein G(I)/G(S)/G(T) subunit beta-3 [K07825]
* GNG2 (112657088): guanine nucleotide-binding protein G(I)/G(S)/G(O) subunit gamma-2 [K07826]
* ADCY1 (112650921): adenylate cyclase type 1 isoform X1 [K08041; EC 4.6.1.1]
* 112670489: adenylate cyclase type 1 [K08041; EC 4.6.1.1]
* ADCY2 (112662652): adenylate cyclase type 2 [K08042; EC 4.6.1.1]
* ADCY3 (112664701): adenylate cyclase type 3 [K08043; EC 4.6.1.1]
* ADCY4 (112657036): adenylate cyclase type 4 isoform X5 [K08044; EC 4.6.1.1]
* ADCY5 (112677166): adenylate cyclase type 5 isoform X2 [K08045; EC 4.6.1.1]
* ADCY6 (112678267): adenylate cyclase type 6 isoform X2 [K08046; EC 4.6.1.1]
* ADCY7 (112660528): LOW QUALITY PROTEIN: adenylate cyclase type 7 [K08047; EC 4.6.1.1]
* ADCY8 (112662113): adenylate cyclase type 8 isoform X1 [K08048; EC 4.6.1.1]
* ADCY9 (112640443): adenylate cyclase type 9 isoform X1 [K08049; EC 4.6.1.1]
* GRK6 (112651973): G protein-coupled receptor kinase 6 isoform X2 [K08291; EC 2.7.11.16]
* GRK4 (112653961): G protein-coupled receptor kinase 4 isoform X1 [K08291; EC 2.7.11.16]
* GRK5 (112672418): G protein-coupled receptor kinase 5 isoform X1 [K08291; EC 2.7.11.16]
* PDE4B (112647179): LOW QUALITY PROTEIN: cAMP-specific 3',5'-cyclic phosphodiesterase 4B [K13293; EC 3.1.4.53]
* PDE4D (112660641): cAMP-specific 3',5'-cyclic phosphodiesterase 4D isoform X1 [K13293; EC 3.1.4.53]
* PDE4A (112666501): cAMP-specific 3',5'-cyclic phosphodiesterase 4A isoform X1 [K13293; EC 3.1.4.53]
* PDE4C (112666739): cAMP-specific 3',5'-cyclic phosphodiesterase 4C isoform X1 [K13293; EC 3.1.4.53]
* PDE3B (112667669): cGMP-inhibited 3',5'-cyclic phosphodiesterase B [K13296; EC 3.1.4.17]
* PDE11A (112668267): LOW QUALITY PROTEIN: dual 3',5'-cyclic-AMP and -GMP phosphodiesterase 11A [K13298; EC 3.1.4.17, 3.1.4.35]
* PDE1B (112667140): dual specificity calcium/calmodulin-dependent 3',5'-cyclic nucleotide phosphodiesterase 1B isoform X1 [K13755; EC 3.1.4.17]
* PDE1A (112668211): dual specificity calcium/calmodulin-dependent 3',5'-cyclic nucleotide phosphodiesterase 1A isoform X1 [K13755; EC 3.1.4.17]
* PDE1C (112670681): dual specificity Calcium/calmodulin-dependent 3',5'-cyclic nucleotide phosphodiesterase 1C isoform X1 [K13755; EC 3.1.4.17]
* SLC32A1 (112673943): solute carrier family 32 (vesicular inhibitory amino acid transporter) [K15015]
* PDE2A (112667310): cGMP-dependent 3',5'-cyclic phosphodiesterase isoform X1 [K18283; EC 3.1.4.17]
* PDE7B (112644166): cAMP-specific 3',5'-cyclic phosphodiesterase 7B isoform X2 [K18436; EC 3.1.4.53]
* PDE7A (112678540): high affinity cAMP-specific 3',5'-cyclic phosphodiesterase 7A isoform X1 [K18436; EC 3.1.4.53]
* PDE8B (112653205): high affinity cAMP-specific and IBMX-insensitive 3',5'-cyclic phosphodiesterase 8B isoform X1 [K18437; EC 3.1.4.53]
* PDE8A (112653516): high affinity cAMP-specific and IBMX-insensitive 3',5'-cyclic phosphodiesterase 8A isoform X1 [K18437; EC 3.1.4.53]
* PDE10A (112644416): cAMP and cAMP-inhibited cGMP 3',5'-cyclic phosphodiesterase 10A [K18438; EC 3.1.4.17, 3.1.4.35]
* PDE3A (112665591): cGMP-inhibited 3',5'-cyclic phosphodiesterase A isoform X2 [K19021; EC 3.1.4.17]
* PRKCB (112640230): protein kinase C beta type isoform X1 [K19662; EC 2.7.11.13]
* PRKCG (112645036): protein kinase C gamma type [K19663; EC 2.7.11.13]
